A KEGG organism pathway
Organism: Candidatus Tenderia electrophaga (Prokaryotes > Bacteria > other Gammaproteobacteria > Tenderia)
Genes are placed on KEGG's reference pathway by orthology. The organism may not use every step.

Reaction sequence 1:
1) Sulfate => Adenylyl sulfate. ATP + Sulfate <=> Diphosphate + Adenylyl sulfate (R00529, EC 2.7.7.4). Catalysed by sulfate adenylyltransferase: sat (Tel_16030).
2) Adenylyl sulfate => 3'-Phosphoadenylyl sulfate. ATP + Adenylyl sulfate <=> ADP + 3'-Phosphoadenylyl sulfate (R00509, EC 2.7.1.25). Catalysed by adenylylsulfate kinase: Tel_09550.
3) 3'-Phosphoadenylyl sulfate => Sulfite. Thioredoxin + 3'-Phosphoadenylyl sulfate <=> Thioredoxin disulfide + Sulfite + Adenosine 3',5'-bisphosphate (R02021, EC 1.8.4.8). Catalysed by phosphoadenosine phosphosulfate reductase: Tel_05865.
4) Sulfite => Hydrogen sulfide. Hydrogen sulfide + 3 NADP+ + 3 H2O <=> Sulfite + 3 NADPH + 3 H+ (R00858, EC 1.8.1.2). Catalysed by sulfite reductase (NADPH) hemoprotein beta-component: Tel_05390.

Further reactions:
Hydrogen sulfide => L-Cysteine. O-Acetyl-L-serine + Hydrogen sulfide <=> L-Cysteine + Acetate (R00897, EC 2.5.1.47). Catalysed by cysteine synthase: Tel_02025.

Name of this pathway: Sulfur cycle - Candidatus Tenderia electrophaga
KEGG pathway tee01320
Class: Pathway map

Modules complete in this genome:
Cysteine biosynthesis, serine => cysteine (M00021)
